TCA cycle III (animals) in an organism or community that the file does not name
Subsystem of filtered-Reactions.tbl (DriesClose/Validation-PaRMMoSaHN), a genome-scale metabolic model of an organism or community that the file does not name. It holds 8 reactions and 3 genes.

- Citrate <=> Isocitrate in the cytosol. citrate hydroxymutase (EC 4.2.1.3, 4.2.1.4), encoded by EABAIN_03350.
- NAD + Isocitrate => CO2 + NADH + 2-Oxoglutarate in the cytosol. Isocitrate:NAD+ oxidoreductase (decarboxylating) (EC 1.1.1.87, 1.1.1.286), encoded by EABAIN_03355 or EABAIN_06450.
- Isocitrate <=> H2O + cis-Aconitate in the cytosol. isocitrate hydro-lyase (cis-aconitate-forming) (EC 4.2.1.3, 4.2.1.4), encoded by EABAIN_03350.
- Citrate <=> H2O + cis-Aconitate in the cytosol. citrate hydro-lyase (cis-aconitate-forming) (EC 4.2.1.3, 4.2.1.4), encoded by EABAIN_03350.
- D-threo-Isocitric acid <=> H2O + cis-Aconitate in the cytosol. isocitrate hydro-lyase (cis-aconitate-forming) (EC 4.2.1.3, 4.2.1.4), encoded by EABAIN_03350.
- D-erythro-Isocitric acid <=> H2O + cis-Aconitate in the cytosol. isocitrate hydro-lyase (cis-aconitate-forming) (EC 4.2.1.3, 4.2.1.4), encoded by EABAIN_03350.
- Citrate <=> D-threo-Isocitric acid in the cytosol. citrate hydroxymutase (EC 4.2.1.3, 4.2.1.4), encoded by EABAIN_03350.
- Citrate <=> D-erythro-Isocitric acid in the cytosol. citrate hydroxymutase (EC 4.2.1.3, 4.2.1.4), encoded by EABAIN_03350.